Path2Models BMID000000142819: Biosynthesis of ansamycins
Organism: Ornithobacterium rhinotracheale (strain ATCC 51463 / DSM 15997 / CCUG 23171 / LMG 9086)
1 reaction and 2 genes.
The model assigns no subsystems; reactions are grouped by the KEGG pathway of their KEGG reaction, so a group may be only a fragment of its pathway. Arrows are two-way because the pipeline did not curate directions.

1. sedoheptulose-7-phosphate:D-glyceraldehyde-3-phosphate glycolaldehydetransferase, EC 2.2.1.-, 2.2.1.1
   sedoheptulose 7-phosphate(2-) + 1-deoxy-1-imino-D-erythrose 4-phosphate <-> 3-amino-3-deoxy-D-fructose 6-phosphate + D-ribose 5-phosphate  (intracellular)
   Genes: ORNRH_RS10675 or ORNRH_RS10705

Genes: ORNRH_RS10675, ORNRH_RS10705